A KEGG organism pathway
Organism: Neurospora tetrasperma (Eukaryotes > Fungi > Ascomycetes > Sordariomycetes)
Genes are placed on KEGG's reference pathway by orthology. The organism may not use every step.

## Reaction sequence 1
Step 1: beta-D-Glucose 6-phosphate => D-Glucono-1,5-lactone 6-phosphate. beta-D-Glucose 6-phosphate + NADP+ <=> D-Glucono-1,5-lactone 6-phosphate + NADPH + H+ (R02736, EC 1.1.1.363, 1.1.1.49). Catalysed by glucose-6-phosphate 1-dehydrogenase: NEUTE1DRAFT_118796 (NEUTE1DRAFT118796). Alternatively: beta-D-Glucose 6-phosphate + NAD+ <=> D-Glucono-1,5-lactone 6-phosphate + NADH + H+ (R10907, EC 1.1.1.363). Catalysed by glucose-6-phosphate 1-dehydrogenase: NEUTE1DRAFT_118796.
Step 2: D-Glucono-1,5-lactone 6-phosphate => 6-Phospho-D-gluconate. D-Glucono-1,5-lactone 6-phosphate + H2O <=> 6-Phospho-D-gluconate (R02035, EC 3.1.1.31). Catalysed by 6-phosphogluconolactonase: NEUTE1DRAFT_146309 (NEUTE1DRAFT146309).
Step 3: 6-Phospho-D-gluconate => D-Ribulose 5-phosphate. 6-Phospho-D-gluconate + NADP+ <=> D-Ribulose 5-phosphate + CO2 + NADPH + H+ (R01528, EC 1.1.1.44). Catalysed by 6-phosphogluconate dehydrogenase: NEUTE1DRAFT_105066 (NEUTE1DRAFT105066), NEUTE1DRAFT_105693 (NEUTE1DRAFT105693). Alternatively: 6-Phospho-D-gluconate + NAD+ <=> D-Ribulose 5-phosphate + CO2 + NADH + H+ (R10221, EC 1.1.1.343). Catalysed by 6-phosphogluconate dehydrogenase: NEUTE1DRAFT_105066, NEUTE1DRAFT_105693.
Step 4: D-Ribulose 5-phosphate <=> D-Xylulose 5-phosphate (R01529, EC 5.1.3.1). Catalysed by ribulose-phosphate 3-epimerase: NEUTE1DRAFT_133863 (NEUTE1DRAFT133863).
Step 5: From the product of step 3: D-Ribulose 5-phosphate <=> D-Ribose 5-phosphate. D-Ribose 5-phosphate <=> D-Ribulose 5-phosphate (R01056, EC 5.3.1.6). Catalysed by ribose 5-phosphate isomerase A: NEUTE1DRAFT_59293 (NEUTE1DRAFT59293); ribose 5-phosphate isomerase B: NEUTE1DRAFT_99573 (NEUTE1DRAFT99573).
Step 6: D-Ribose 5-phosphate + D-Xylulose 5-phosphate <=> Sedoheptulose 7-phosphate + D-Glyceraldehyde 3-phosphate. Sedoheptulose 7-phosphate + D-Glyceraldehyde 3-phosphate <=> D-Ribose 5-phosphate + D-Xylulose 5-phosphate (R01641, EC 2.2.1.1). Catalysed by transketolase: NEUTE1DRAFT_115859 (NEUTE1DRAFT115859).
Step 7: Sedoheptulose 7-phosphate + D-Glyceraldehyde 3-phosphate <=> D-Erythrose 4-phosphate + D-Fructose 6-phosphate (R08575, EC 2.2.1.2). Catalysed by transaldolase: NEUTE1DRAFT_149342 (NEUTE1DRAFT149342).
Step 8: D-Erythrose 4-phosphate + D-Xylulose 5-phosphate <=> D-Fructose 6-phosphate + D-Glyceraldehyde 3-phosphate. D-Fructose 6-phosphate + D-Glyceraldehyde 3-phosphate <=> D-Erythrose 4-phosphate + D-Xylulose 5-phosphate (R01067, EC 2.2.1.1). Catalysed by transketolase: NEUTE1DRAFT_115859.
Step 9: D-Fructose 6-phosphate <=> alpha-D-Glucose 6-phosphate. alpha-D-Glucose 6-phosphate <=> D-Fructose 6-phosphate (R13199, EC 5.3.1.9). Catalysed by glucose-6-phosphate isomerase: NEUTE1DRAFT_116602 (NEUTE1DRAFT116602).
Step 10: alpha-D-Glucose 6-phosphate <=> beta-D-Glucose 6-phosphate (R02739, EC 5.3.1.9). Catalysed by glucose-6-phosphate isomerase: NEUTE1DRAFT_116602.

## Reaction sequence 2
Step 1: alpha-D-Glucose => alpha-D-Glucose 6-phosphate. ATP + alpha-D-Glucose <=> ADP + alpha-D-Glucose 6-phosphate (R01786, EC 2.7.1.1). Catalysed by hexokinase: NEUTE1DRAFT_119084 (NEUTE1DRAFT119084), NEUTE1DRAFT_126829 (NEUTE1DRAFT126829), NEUTE1DRAFT_87040 (NEUTE1DRAFT87040).
Step 2: alpha-D-Glucose 6-phosphate <=> D-Fructose 6-phosphate. Reaction R13199 (NEUTE1DRAFT_116602), as in step 9 of reaction sequence 1.
Step 3: D-Fructose 6-phosphate => D-Fructose 1,6-bisphosphate. ATP + D-Fructose 6-phosphate <=> ADP + D-Fructose 1,6-bisphosphate (R00756, EC 2.7.1.11). Catalysed by 6-phosphofructokinase 1: NEUTE1DRAFT_52541 (NEUTE1DRAFT52541).
Step 4: D-Fructose 1,6-bisphosphate <=> Glycerone phosphate + D-Glyceraldehyde 3-phosphate (R01068, EC 4.1.2.13). Catalysed by fructose-bisphosphate aldolase, class II: NEUTE1DRAFT_116181 (NEUTE1DRAFT116181), NEUTE1DRAFT_121215 (NEUTE1DRAFT121215).
Step 5: Glycerone phosphate <=> D-Glyceraldehyde 3-phosphate. D-Glyceraldehyde 3-phosphate <=> Glycerone phosphate (R01015, EC 5.3.1.1). Catalysed by triosephosphate isomerase (TIM): NEUTE1DRAFT_117133 (NEUTE1DRAFT117133), NEUTE1DRAFT_136470 (NEUTE1DRAFT136470).
Step 6: D-Glyceraldehyde 3-phosphate <=> 3-Phospho-D-glyceroyl phosphate. D-Glyceraldehyde 3-phosphate + Orthophosphate + NAD+ <=> 3-Phospho-D-glyceroyl phosphate + NADH + H+ (R01061, EC 1.2.1.12). Catalysed by glyceraldehyde 3-phosphate dehydrogenase (phosphorylating): NEUTE1DRAFT_95191 (NEUTE1DRAFT95191).
Step 7: 3-Phospho-D-glyceroyl phosphate <=> 3-Phospho-D-glycerate. ATP + 3-Phospho-D-glycerate <=> ADP + 3-Phospho-D-glyceroyl phosphate (R01512, EC 2.7.2.3). Catalysed by phosphoglycerate kinase: NEUTE1DRAFT_116277 (NEUTE1DRAFT116277).
Step 8: 3-Phospho-D-glycerate <=> 2-Phospho-D-glycerate. 2-Phospho-D-glycerate <=> 3-Phospho-D-glycerate (R01518, EC 5.4.2.12). Catalysed by 2,3-bisphosphoglycerate-independent phosphoglycerate mutase: NEUTE1DRAFT_117878 (NEUTE1DRAFT117878).
Step 9: 2-Phospho-D-glycerate <=> Phosphoenolpyruvate. 2-Phospho-D-glycerate <=> Phosphoenolpyruvate + H2O (R00658, EC 4.2.1.11). Catalysed by enolase 1/2/3: NEUTE1DRAFT_106176 (NEUTE1DRAFT106176), NEUTE1DRAFT_118734 (NEUTE1DRAFT118734).
Step 10: Phosphoenolpyruvate => Pyruvate. ATP + Pyruvate <=> ADP + Phosphoenolpyruvate (R00200, EC 2.7.1.40). Catalysed by pyruvate kinase: NEUTE1DRAFT_117768 (NEUTE1DRAFT117768).

## Reaction sequence 3
Step 1: Acetyl-CoA + Oxaloacetate <=> Citrate. Citrate + CoA <=> Acetyl-CoA + H2O + Oxaloacetate (R00351, EC 2.3.3.1, 2.3.3.5). Catalysed by citrate synthase: NEUTE1DRAFT_130430 (NEUTE1DRAFT130430), NEUTE1DRAFT_133657 (NEUTE1DRAFT133657).
Step 2: Citrate => Isocitrate. Citrate <=> cis-Aconitate + H2O (R01325, EC 4.2.1.3). Catalysed by aconitate hydratase: NEUTE1DRAFT_117841 (NEUTE1DRAFT117841). Then: Isocitrate <=> cis-Aconitate + H2O (R01900, EC 4.2.1.3). Catalysed by aconitate hydratase: NEUTE1DRAFT_117841. Alternatively: Citrate <=> Isocitrate (R01324, EC 4.2.1.3). Catalysed by aconitate hydratase: NEUTE1DRAFT_117841.
Step 3: Isocitrate => 2-Oxoglutarate. Isocitrate + NADP+ <=> Oxalosuccinate + NADPH + H+ (R01899, EC 1.1.1.42). Catalysed by isocitrate dehydrogenase: NEUTE1DRAFT_49798 (NEUTE1DRAFT49798). Then: Oxalosuccinate <=> 2-Oxoglutarate + CO2 (R00268, EC 1.1.1.42). Catalysed by isocitrate dehydrogenase: NEUTE1DRAFT_49798. Alternatively: Isocitrate + NADP+ <=> 2-Oxoglutarate + CO2 + NADPH + H+ (R00267, EC 1.1.1.42). Catalysed by isocitrate dehydrogenase: NEUTE1DRAFT_49798. Alternatively: Isocitrate + NAD+ <=> 2-Oxoglutarate + CO2 + NADH + H+ (R00709, EC 1.1.1.41). Catalysed by isocitrate dehydrogenase (NAD+): NEUTE1DRAFT_116362 (NEUTE1DRAFT116362), NEUTE1DRAFT_118602 (NEUTE1DRAFT118602).
Step 4: 2-Oxoglutarate + Enzyme N6-(lipoyl)lysine => [Dihydrolipoyllysine-residue succinyltransferase] S-succinyldihydrolipoyllysine. 2-Oxoglutarate + Thiamin diphosphate <=> 3-Carboxy-1-hydroxypropyl-ThPP + CO2 (R00621, EC 1.2.4.2). Catalysed by 2-oxoglutarate dehydrogenase E1 component: NEUTE1DRAFT_84319 (NEUTE1DRAFT84319). Then: 3-Carboxy-1-hydroxypropyl-ThPP + Enzyme N6-(lipoyl)lysine <=> [Dihydrolipoyllysine-residue succinyltransferase] S-succinyldihydrolipoyllysine + Thiamin diphosphate (R03316, EC 1.2.4.2). Catalysed by 2-oxoglutarate dehydrogenase E1 component: NEUTE1DRAFT_84319. Alternatively: 2-Oxoglutarate + Enzyme N6-(lipoyl)lysine <=> [Dihydrolipoyllysine-residue succinyltransferase] S-succinyldihydrolipoyllysine + CO2 (R01700, EC 1.2.4.2). Catalysed by 2-oxoglutarate dehydrogenase E1 component: NEUTE1DRAFT_84319.
Step 5: [Dihydrolipoyllysine-residue succinyltransferase] S-succinyldihydrolipoyllysine => Succinyl-CoA + Enzyme N6-(dihydrolipoyl)lysine. Succinyl-CoA + Enzyme N6-(dihydrolipoyl)lysine <=> CoA + [Dihydrolipoyllysine-residue succinyltransferase] S-succinyldihydrolipoyllysine (R02570, EC 2.3.1.61). Catalysed by 2-oxoglutarate dehydrogenase E2 component (dihydrolipoamide succinyltransferase): NEUTE1DRAFT_67189 (NEUTE1DRAFT67189).
Step 6: Enzyme N6-(dihydrolipoyl)lysine => Enzyme N6-(lipoyl)lysine. Enzyme N6-(dihydrolipoyl)lysine + NAD+ <=> Enzyme N6-(lipoyl)lysine + NADH + H+ (R07618, EC 1.8.1.4). Catalysed by dihydrolipoyl dehydrogenase: NEUTE1DRAFT_85959 (NEUTE1DRAFT85959).
Step 7: Succinyl-CoA <=> Succinate. GTP + Succinate + CoA <=> GDP + Orthophosphate + Succinyl-CoA (R00432, EC 6.2.1.4). Catalysed by succinyl-CoA synthetase alpha subunit: NEUTE1DRAFT_150284 (NEUTE1DRAFT150284), NEUTE1DRAFT_76379 (NEUTE1DRAFT76379); succinyl-CoA synthetase beta subunit: NEUTE1DRAFT_117246 (NEUTE1DRAFT117246). Alternatively: ITP + Succinate + CoA <=> IDP + Orthophosphate + Succinyl-CoA (R00727, EC 6.2.1.4). Catalysed by succinyl-CoA synthetase alpha subunit: NEUTE1DRAFT_150284, NEUTE1DRAFT_76379; succinyl-CoA synthetase beta subunit: NEUTE1DRAFT_117246.
Step 8: Succinate <=> Fumarate. Quinone + Succinate <=> Hydroquinone + Fumarate (R02164, EC 1.3.5.1). Catalysed by succinate dehydrogenase (ubiquinone) flavoprotein subunit: NEUTE1DRAFT_71896 (NEUTE1DRAFT71896); succinate dehydrogenase (ubiquinone) iron-sulfur subunit: NEUTE1DRAFT_118669 (NEUTE1DRAFT118669); succinate dehydrogenase (ubiquinone) cytochrome b560 subunit: NEUTE1DRAFT_94058 (NEUTE1DRAFT94058); succinate dehydrogenase (ubiquinone) membrane anchor subunit: NEUTE1DRAFT_119188 (NEUTE1DRAFT119188).
Step 9: Fumarate <=> (S)-Malate. (S)-Malate <=> Fumarate + H2O (R01082, EC 4.2.1.2). Catalysed by fumarate hydratase, class II: NEUTE1DRAFT_113579 (NEUTE1DRAFT113579).
Step 10: (S)-Malate <=> Oxaloacetate. (S)-Malate + NAD+ <=> Oxaloacetate + NADH + H+ (R00342, EC 1.1.1.37). Catalysed by malate dehydrogenase: NEUTE1DRAFT_116885 (NEUTE1DRAFT116885), NEUTE1DRAFT_59383 (NEUTE1DRAFT59383).

## Reaction sequence 4
Step 1: Acetyl-CoA + Oxaloacetate <=> Citrate. Reaction R00351 (NEUTE1DRAFT_130430, NEUTE1DRAFT_133657), as in step 1 of reaction sequence 3.
Step 2: Citrate => cis-Aconitate. Reaction R01325 (NEUTE1DRAFT_117841), as in step 2 of reaction sequence 3.
Step 3: cis-Aconitate => Isocitrate. Reaction R01900 (NEUTE1DRAFT_117841), as in step 2 of reaction sequence 3.
Step 4: Isocitrate => Glyoxylate. Isocitrate <=> Succinate + Glyoxylate (R00479, EC 4.1.3.1). Catalysed by isocitrate/methylisocitrate lyase: NEUTE1DRAFT_143773 (NEUTE1DRAFT143773), NEUTE1DRAFT_92288 (NEUTE1DRAFT92288).
Step 5: Acetyl-CoA + Glyoxylate <=> (S)-Malate. (S)-Malate + CoA <=> Acetyl-CoA + H2O + Glyoxylate (R00472, EC 2.3.3.9). Catalysed by malate synthase: NEUTE1DRAFT_113578 (NEUTE1DRAFT113578).
Step 6: (S)-Malate <=> Oxaloacetate. Reaction R00342 (NEUTE1DRAFT_116885, NEUTE1DRAFT_59383), as in step 10 of reaction sequence 3.

## Reaction sequence 5
Step 1: Glycine + Lipoylprotein <=> [Protein]-S8-aminomethyldihydrolipoyllysine + CO2 (R03425, EC 1.4.4.2). Catalysed by glycine cleavage system P protein (glycine dehydrogenase): NEUTE1DRAFT_126572 (NEUTE1DRAFT126572).
Step 2: [Protein]-S8-aminomethyldihydrolipoyllysine + Tetrahydrofolate <=> Dihydrolipoylprotein + 5,10-Methylenetetrahydrofolate + Ammonia (R04125, EC 2.1.2.10). Catalysed by glycine cleavage system T protein (aminomethyltransferase): NEUTE1DRAFT_96922 (NEUTE1DRAFT96922).
Step 3: Dihydrolipoylprotein => Lipoylprotein. Dihydrolipoylprotein + NAD+ <=> Lipoylprotein + NADH + H+ (R03815, EC 1.8.1.4). Catalysed by dihydrolipoyl dehydrogenase: NEUTE1DRAFT_85959.
Step 4: From the substrate of step 2: Glycine + Tetrahydrofolate => Ammonia + 5,10-Methylenetetrahydrofolate. Glycine + Tetrahydrofolate + NAD+ <=> 5,10-Methylenetetrahydrofolate + Ammonia + CO2 + NADH + H+ (R01221, EC 1.4.1.27). Catalysed by glycine cleavage system P protein (glycine dehydrogenase): NEUTE1DRAFT_126572; dihydrolipoyl dehydrogenase: NEUTE1DRAFT_85959; glycine cleavage system T protein (aminomethyltransferase): NEUTE1DRAFT_96922.

## Reaction sequence 6
Step 1: 3-Phospho-D-glycerate => 3-Phosphonooxypyruvate. 3-Phospho-D-glycerate + NAD+ <=> 3-Phosphonooxypyruvate + NADH + H+ (R01513, EC 1.1.1.95). Catalysed by D-3-phosphoglycerate dehydrogenase / 2-oxoglutarate reductase: NEUTE1DRAFT_115743 (NEUTE1DRAFT115743).
Step 2: 3-Phosphonooxypyruvate => O-Phospho-L-serine. O-Phospho-L-serine + 2-Oxoglutarate <=> 3-Phosphonooxypyruvate + L-Glutamate (R04173, EC 2.6.1.52). Catalysed by phosphoserine aminotransferase: NEUTE1DRAFT_115739 (NEUTE1DRAFT115739).
Step 3: O-Phospho-L-serine => L-Serine. O-Phospho-L-serine + H2O <=> L-Serine + Orthophosphate (R00582, EC 3.1.3.3). Catalysed by phosphoserine phosphatase: NEUTE1DRAFT_89443 (NEUTE1DRAFT89443).

## Reaction sequence 7 (genes listed for only part of it)
Step 1: CO2 + D-Ribulose 1,5-bisphosphate => 3-Phospho-D-glycerate. Reaction R00024. No gene is listed for this step.
Step 2: 3-Phospho-D-glycerate <=> 3-Phospho-D-glyceroyl phosphate. Reaction R01512 (NEUTE1DRAFT_116277), as in step 7 of reaction sequence 2.
Step 3: 3-Phospho-D-glyceroyl phosphate <=> D-Glyceraldehyde 3-phosphate. Reaction R01061 (NEUTE1DRAFT_95191), as in step 6 of reaction sequence 2.
Step 4: D-Glyceraldehyde 3-phosphate <=> Glycerone phosphate. Reaction R01015 (NEUTE1DRAFT_117133, NEUTE1DRAFT_136470), as in step 5 of reaction sequence 2.
Step 5: D-Glyceraldehyde 3-phosphate + Glycerone phosphate <=> D-Fructose 1,6-bisphosphate. Reaction R01068 (NEUTE1DRAFT_116181, NEUTE1DRAFT_121215), as in step 4 of reaction sequence 2.
Step 6: D-Fructose 1,6-bisphosphate => D-Fructose 6-phosphate. D-Fructose 1,6-bisphosphate + H2O <=> D-Fructose 6-phosphate + Orthophosphate (R00762, EC 3.1.3.11). Catalysed by fructose-1,6-bisphosphatase I: NEUTE1DRAFT_87200 (NEUTE1DRAFT87200).
Step 7: D-Fructose 6-phosphate + D-Glyceraldehyde 3-phosphate <=> D-Erythrose 4-phosphate + D-Xylulose 5-phosphate. Reaction R01067 (NEUTE1DRAFT_115859), as in step 8 of reaction sequence 1.
Step 8: D-Erythrose 4-phosphate + Glycerone phosphate => Sedoheptulose 1,7-bisphosphate. Sedoheptulose 1,7-bisphosphate <=> Glycerone phosphate + D-Erythrose 4-phosphate (R01829, EC 4.1.2.13). Catalysed by fructose-bisphosphate aldolase, class II: NEUTE1DRAFT_116181, NEUTE1DRAFT_121215.
Step 9: From the product of step 7: D-Erythrose 4-phosphate + D-Fructose 6-phosphate <=> Sedoheptulose 7-phosphate + D-Glyceraldehyde 3-phosphate. Reaction R08575 (NEUTE1DRAFT_149342), as in step 7 of reaction sequence 1.
Step 10: From the product of step 8: Sedoheptulose 1,7-bisphosphate => Sedoheptulose 7-phosphate. Sedoheptulose 1,7-bisphosphate + H2O <=> Sedoheptulose 7-phosphate + Orthophosphate (R01845, EC 3.1.3.37). Catalysed by sedoheptulose-bisphosphatase: NEUTE1DRAFT_145354 (NEUTE1DRAFT145354).
Step 11: Sedoheptulose 7-phosphate + D-Glyceraldehyde 3-phosphate <=> D-Ribose 5-phosphate + D-Xylulose 5-phosphate. Reaction R01641 (NEUTE1DRAFT_115859), as in step 6 of reaction sequence 1.
Step 12: D-Ribose 5-phosphate <=> D-Ribulose 5-phosphate. Reaction R01056 (NEUTE1DRAFT_59293, NEUTE1DRAFT_99573), as in step 5 of reaction sequence 1.
Step 13: From the product of step 11: D-Xylulose 5-phosphate <=> D-Ribulose 5-phosphate. Reaction R01529 (NEUTE1DRAFT_133863), as in step 4 of reaction sequence 1.
Step 14: D-Ribulose 5-phosphate => D-Ribulose 1,5-bisphosphate. Reaction R01523. No gene is listed for this step.

## Reaction sequence 8 (genes listed for only part of it)
Step 1: D-Ribulose 1,5-bisphosphate => 2-Phosphoglycolate + 3-Phospho-D-glycerate. Reaction R03140. No gene is listed for this step.
Step 2: 2-Phosphoglycolate => Glycolate. Reaction R01334. No gene is listed for this step.
Step 3: Glycolate + Oxygen => Glyoxylate + Hydrogen peroxide. Reaction R00475. No gene is listed for this step.
Step 4: Hydrogen peroxide => Oxygen. 2 Hydrogen peroxide <=> Oxygen + 2 H2O (R00009, EC 1.11.1.6). Catalysed by catalase: NEUTE1DRAFT_145886 (NEUTE1DRAFT145886), NEUTE1DRAFT_63531 (NEUTE1DRAFT63531), NEUTE1DRAFT_64217 (NEUTE1DRAFT64217).
Step 5: From the product of step 3: Glyoxylate + L-Glutamate => 2-Oxoglutarate + Glycine. Glycine + 2-Oxoglutarate <=> Glyoxylate + L-Glutamate (R00372, EC 2.6.1.44). Catalysed by alanine-glyoxylate transaminase / serine-glyoxylate transaminase / serine-pyruvate transaminase: NEUTE1DRAFT_130518 (NEUTE1DRAFT130518).
Alternative to step 5: Glyoxylate => Glycine. L-Alanine + Glyoxylate <=> Pyruvate + Glycine (R00369, EC 2.6.1.44). Catalysed by alanine-glyoxylate transaminase / serine-glyoxylate transaminase / serine-pyruvate transaminase: NEUTE1DRAFT_130518.
Step 6: Glycine => L-Serine. 5,10-Methylenetetrahydrofolate + Glycine + H2O <=> Tetrahydrofolate + L-Serine (R00945, EC 2.1.2.1). Catalysed by glycine hydroxymethyltransferase: NEUTE1DRAFT_117868 (NEUTE1DRAFT117868), NEUTE1DRAFT_67972 (NEUTE1DRAFT67972).
Step 7: L-Serine + Glyoxylate <=> Hydroxypyruvate + Glycine (R00588, EC 2.6.1.45). Catalysed by alanine-glyoxylate transaminase / serine-glyoxylate transaminase / serine-pyruvate transaminase: NEUTE1DRAFT_130518.
Step 8: Hydroxypyruvate => D-Glycerate. Reaction R01388 or R01392. No gene is listed for this step.
Step 9: D-Glycerate => 3-Phospho-D-glycerate. ATP + D-Glycerate <=> ADP + 3-Phospho-D-glycerate (R01514, EC 2.7.1.31). Catalysed by D-glycerate 3-kinase: NEUTE1DRAFT_61547 (NEUTE1DRAFT61547).
Step 10: From the product of step 7: Glycine => Ammonia. Reaction R01221 (NEUTE1DRAFT_126572, NEUTE1DRAFT_85959, NEUTE1DRAFT_96922), as in step 4 of reaction sequence 5.

## Reaction sequence 9 (genes listed for only part of it)
Step 1: Propanoyl-CoA => Propenoyl-CoA. Reaction R04432 or R12356. No gene is listed for this step.
Step 2: Propenoyl-CoA => 3-Hydroxypropionyl-CoA. 3-Hydroxypropionyl-CoA <=> Propenoyl-CoA + H2O (R03045, EC 4.2.1.17, 4.2.1.-). Catalysed by enoyl-CoA hydratase: NEUTE1DRAFT_121907 (NEUTE1DRAFT121907); multifunctional beta-oxidation protein: NEUTE1DRAFT_116654 (NEUTE1DRAFT116654).
Step 3: 3-Hydroxypropionyl-CoA => 3-Hydroxypropanoate. 3-Hydroxypropanoate + CoA <=> 3-Hydroxypropionyl-CoA + H2O (R03158, EC 3.1.2.4). Catalysed by 3-hydroxyisobutyryl-CoA hydrolase: NEUTE1DRAFT_76941 (NEUTE1DRAFT76941).
Step 4: 3-Hydroxypropanoate => 3-Oxopropanoate. 3-Hydroxypropanoate + NAD+ <=> 3-Oxopropanoate + NADH + H+ (R01608, EC 1.1.1.59). Catalysed by 3-hydroxyisobutyrate/3-hydroxypropionate dehydrogenase: NEUTE1DRAFT_145029 (NEUTE1DRAFT145029).
Step 5: 3-Oxopropanoate => Acetyl-CoA. 3-Oxopropanoate + CoA + NAD+ <=> Acetyl-CoA + CO2 + NADH + H+ (R00705, EC 1.2.1.18, 1.2.1.27). Catalysed by malonate-semialdehyde dehydrogenase (acetylating) / methylmalonate-semialdehyde dehydrogenase: NEUTE1DRAFT_54435 (NEUTE1DRAFT54435). Alternatively: 3-Oxopropanoate + CoA + NADP+ <=> Acetyl-CoA + CO2 + NADPH + H+ (R00706, EC 1.2.1.18). Catalysed by malonate-semialdehyde dehydrogenase (acetylating) / methylmalonate-semialdehyde dehydrogenase: NEUTE1DRAFT_54435.

## Reaction sequence 10 (genes listed for only part of it)
Step 1: Phosphoenolpyruvate => Oxaloacetate. Reaction R00345. No gene is listed for this step.
Step 2: Oxaloacetate <=> L-Aspartate. L-Aspartate + 2-Oxoglutarate <=> Oxaloacetate + L-Glutamate (R00355, EC 2.6.1.1). Catalysed by aspartate aminotransferase, cytoplasmic: NEUTE1DRAFT_78242 (NEUTE1DRAFT78242); aspartate aminotransferase, mitochondrial: NEUTE1DRAFT_83174 (NEUTE1DRAFT83174).
Step 3: L-Aspartate <=> Oxaloacetate. Reaction R00355 (NEUTE1DRAFT_78242, NEUTE1DRAFT_83174), as in step 2 of reaction sequence 10.
Step 4: Oxaloacetate <=> (S)-Malate. Reaction R00342 (NEUTE1DRAFT_116885, NEUTE1DRAFT_59383), as in step 10 of reaction sequence 3.
Step 5: (S)-Malate <=> Pyruvate. (S)-Malate + NAD+ <=> Pyruvate + CO2 + NADH + H+ (R00214, EC 1.1.1.38). Catalysed by malate dehydrogenase (oxaloacetate-decarboxylating): NEUTE1DRAFT_150661 (NEUTE1DRAFT150661).
Step 6: Pyruvate <=> L-Alanine. L-Alanine + 2-Oxoglutarate <=> Pyruvate + L-Glutamate (R00258, EC 2.6.1.2). Catalysed by alanine transaminase: NEUTE1DRAFT_132025 (NEUTE1DRAFT132025).
Step 7: L-Alanine <=> Pyruvate. Reaction R00258 (NEUTE1DRAFT_132025), as in step 6 of reaction sequence 10.
Step 8: Pyruvate => Phosphoenolpyruvate. Reaction R00206. No gene is listed for this step.

## Further reactions
Crotonoyl-CoA <=> (S)-3-Hydroxybutanoyl-CoA. (S)-3-Hydroxybutanoyl-CoA <=> Crotonoyl-CoA + H2O (R03026, EC 4.2.1.17). Catalysed by enoyl-CoA hydratase: NEUTE1DRAFT_121907.
Acetoacetyl-CoA <=> Acetyl-CoA. 2 Acetyl-CoA <=> CoA + Acetoacetyl-CoA (R00238, EC 2.3.1.9). Catalysed by acetyl-CoA C-acetyltransferase: NEUTE1DRAFT_150487 (NEUTE1DRAFT150487), NEUTE1DRAFT_78625 (NEUTE1DRAFT78625).
Pyruvate => Oxaloacetate. ATP + Pyruvate + HCO3- <=> ADP + Orthophosphate + Oxaloacetate (R00344, EC 6.4.1.1). Catalysed by pyruvate carboxylase: NEUTE1DRAFT_150551 (NEUTE1DRAFT150551).
Acetate <=> Acetyl phosphate. ATP + Acetate <=> ADP + Acetyl phosphate (R00315, EC 2.7.2.1). Catalysed by acetate kinase: NEUTE1DRAFT_91783 (NEUTE1DRAFT91783).
Acetate => Acetyl-CoA. ATP + Acetate + CoA <=> AMP + Diphosphate + Acetyl-CoA (R00235, EC 6.2.1.1). Catalysed by acetyl-CoA synthetase: NEUTE1DRAFT_84228 (NEUTE1DRAFT84228).
Glycerone => Glycerone phosphate. ATP + Glycerone <=> ADP + Glycerone phosphate (R01011, EC 2.7.1.29). Catalysed by triose/dihydroxyacetone kinase / FAD-AMP lyase (cyclizing): NEUTE1DRAFT_121216 (NEUTE1DRAFT121216), NEUTE1DRAFT_58250 (NEUTE1DRAFT58250).
Oxaloacetate => Phosphoenolpyruvate. ATP + Oxaloacetate <=> ADP + Phosphoenolpyruvate + CO2 (R00341, EC 4.1.1.49). Catalysed by phosphoenolpyruvate carboxykinase (ATP): NEUTE1DRAFT_87654 (NEUTE1DRAFT87654).
(S)-Malate <=> Pyruvate + CO2. (S)-Malate + NADP+ <=> Pyruvate + CO2 + NADPH + H+ (R00216, EC 1.1.1.40). Catalysed by malate dehydrogenase (oxaloacetate-decarboxylating)(NADP+): NEUTE1DRAFT_77164 (NEUTE1DRAFT77164).
O-Acetyl-L-serine + Hydrogen sulfide => L-Cysteine. O-Acetyl-L-serine + Hydrogen sulfide <=> L-Cysteine + Acetate (R00897, EC 2.5.1.47). Catalysed by cysteine synthase: NEUTE1DRAFT_116836 (NEUTE1DRAFT116836), NEUTE1DRAFT_133586 (NEUTE1DRAFT133586); O-acetylhomoserine/O-acetylserine sulfhydrylase: NEUTE1DRAFT_65014 (NEUTE1DRAFT65014).
D-Ribose 5-phosphate <=> 5-Phospho-alpha-D-ribose 1-diphosphate. ATP + D-Ribose 5-phosphate <=> AMP + 5-Phospho-alpha-D-ribose 1-diphosphate (R01049, EC 2.7.6.1). Catalysed by ribose-phosphate pyrophosphokinase: NEUTE1DRAFT_147204 (NEUTE1DRAFT147204), NEUTE1DRAFT_57614 (NEUTE1DRAFT57614), NEUTE1DRAFT_80070 (NEUTE1DRAFT80070), NEUTE1DRAFT_80455 (NEUTE1DRAFT80455).
2-Methylcitrate => (Z)-But-2-ene-1,2,3-tricarboxylate. 2-Methylcitrate <=> (Z)-But-2-ene-1,2,3-tricarboxylate + H2O (R04424, EC 4.2.1.79). Catalysed by 2-methylcitrate dehydratase: NEUTE1DRAFT_118571 (NEUTE1DRAFT118571).
Pyruvate => Acetyl-CoA. Pyruvate + CoA + NAD+ <=> Acetyl-CoA + CO2 + NADH + H+ (R00209, EC 1.2.1.104). Catalysed by pyruvate dehydrogenase E1 component subunit alpha: NEUTE1DRAFT_81182 (NEUTE1DRAFT81182); pyruvate dehydrogenase E1 component subunit beta: NEUTE1DRAFT_92673 (NEUTE1DRAFT92673); dihydrolipoyl dehydrogenase: NEUTE1DRAFT_85959; pyruvate dehydrogenase E2 component (dihydrolipoyllysine-residue acetyltransferase): NEUTE1DRAFT_128255 (NEUTE1DRAFT128255).
(S)-3-Hydroxybutanoyl-CoA <=> Acetoacetyl-CoA. (S)-3-Hydroxybutanoyl-CoA + NADP+ <=> Acetoacetyl-CoA + NADPH + H+ (R01976, EC 1.1.1.157). Catalysed by 3-hydroxybutyryl-CoA dehydrogenase: NEUTE1DRAFT_57009 (NEUTE1DRAFT57009).
2-Oxoglutarate => Succinyl-CoA. 2-Oxoglutarate + CoA + NAD+ <=> Succinyl-CoA + CO2 + NADH + H+ (R08549, EC 1.2.1.105). Catalysed by 2-oxoglutarate dehydrogenase E1 component: NEUTE1DRAFT_84319; dihydrolipoyl dehydrogenase: NEUTE1DRAFT_85959; 2-oxoglutarate dehydrogenase E2 component (dihydrolipoamide succinyltransferase): NEUTE1DRAFT_67189.
alpha-D-Glucose 6-phosphate <=> beta-D-Fructose 6-phosphate (R02740, EC 5.3.1.9). Catalysed by glucose-6-phosphate isomerase: NEUTE1DRAFT_116602.
L-Serine => Ammonia + Pyruvate. L-Serine <=> Pyruvate + Ammonia (R00220, EC 4.3.1.17, 4.3.1.19). Catalysed by threonine dehydratase: NEUTE1DRAFT_139764 (NEUTE1DRAFT139764), NEUTE1DRAFT_98440 (NEUTE1DRAFT98440); L-serine/L-threonine ammonia-lyase: NEUTE1DRAFT_76967 (NEUTE1DRAFT76967).
Formate => CO2. Formate + NAD+ <=> H+ + CO2 + NADH (R00519, EC 1.17.1.9). Catalysed by formate dehydrogenase: NEUTE1DRAFT_58168 (NEUTE1DRAFT58168).
D-Gluconic acid => 6-Phospho-D-gluconate. ATP + D-Gluconic acid <=> ADP + 6-Phospho-D-gluconate (R01737, EC 2.7.1.12). Catalysed by gluconokinase: NEUTE1DRAFT_150381 (NEUTE1DRAFT150381), NEUTE1DRAFT_98858 (NEUTE1DRAFT98858).
Formaldehyde => Formate. S-Formylglutathione + H2O <=> Formate + Glutathione (R00527, EC 3.1.2.12). Catalysed by S-formylglutathione hydrolase: NEUTE1DRAFT_110049 (NEUTE1DRAFT110049).
Formaldehyde => Formate. S-(Hydroxymethyl)glutathione + NAD+ <=> S-Formylglutathione + NADH + H+ (R06983, EC 1.1.1.284). Catalysed by S-(hydroxymethyl)glutathione dehydrogenase / alcohol dehydrogenase: NEUTE1DRAFT_115811 (NEUTE1DRAFT115811).
Methanol => Formaldehyde. Methanol + Oxygen <=> Formaldehyde + Hydrogen peroxide (R00608, EC 1.1.3.13). Catalysed by alcohol oxidase: NEUTE1DRAFT_54808 (NEUTE1DRAFT54808).
Formamide => Formate + Ammonia. Formamide + H2O <=> Formate + Ammonia (R00524, EC 3.5.1.49). Catalysed by formamidase: NEUTE1DRAFT_67388 (NEUTE1DRAFT67388).
D-Glucono-1,5-lactone => D-Gluconic acid. D-Glucono-1,5-lactone + H2O <=> D-Gluconic acid (R01519, EC 3.1.1.17). Catalysed by gluconolactonase: NEUTE1DRAFT_53848 (NEUTE1DRAFT53848).

The pathway described above: Carbon metabolism - Neurospora tetrasperma
KEGG pathway nte01200
Class: Pathway map

## Modules complete in this genome
Serine biosynthesis, glycerate-3P => serine (M00020)
Citrate cycle, first carbon oxidation, oxaloacetate => 2-oxoglutarate (M00010)
Citrate cycle, second carbon oxidation, 2-oxoglutarate => oxaloacetate (M00011)
Glyoxylate cycle (M00012)
Glycolysis, core module involving three-carbon compounds (M00002)
Pentose phosphate pathway (Pentose phosphate cycle) (M00004)
PRPP biosynthesis, ribose-5P => PRPP (M00005)
Pentose phosphate pathway, oxidative phase, glucose-6P => ribulose-5P (M00006)
Glycolysis (Embden-Meyerhof pathway), glucose => pyruvate (M00001)
Pentose phosphate pathway, non-oxidative phase, fructose-6P => ribose-5P (M00007)
Citrate cycle (TCA cycle, Krebs cycle) (M00009)
Glycine cleavage system (M00621)
Pyruvate oxidation, pyruvate => acetyl-CoA (M00307)
